Model Exported from COBRA Toolbox (hongzhonglu/yeast_GEM_multi_omics_analysis): Glutathione metabolism
Organism: Saccharomyces cerevisiae S288C
9 reactions and 16 genes.

reaction | equation | compartment | EC | gene rule | PMID
r_0484: glutathione peroxidase, mitochondria | 2 glutathione + hydrogen peroxide → glutathione disulfide + 2 H2O | cytoplasm | - | GRX5 | -
r_0552: hydrogen peroxide reductase (thioredoxin) | H+ + hydrogen peroxide + TRX1 → 2 H2O + TRX1 disulphide | cytoplasm | - | (TRX2 and AHP1) or (TRX1 and AHP1) | -
r_1038: thioredoxin reductase (NADPH) | NADPH + TRX1 disulphide → NADP(+) + TRX1 | cytoplasm | - | (TRR1 and TRX2) or (TRR1 and TRX1) or TRR1 | -
r_4215: Cys-Gly metallodipeptidase DUG1 (EC 3.4.13.-) (Deficient in utilization of glutathione protein 1) (GSH degradosomal complex subunit DUG1) | H2O + R-S-Cysteinylglycine ⇌ L-glycine + S-Substituted L-cysteine | cytoplasm | - | DUG1 | -
r_0485: glutathione synthetase | ATP + L-gamma-glutamyl-L-cysteine + L-glycine → ADP + glutathione + H+ + phosphate | cytoplasm | - | GSH2 | -
r_0483: glutathione peridoxase | 2 glutathione + hydrogen peroxide → glutathione disulfide + 2 H2O | cytoplasm | - | URE2 or GPX2 or GRX1 or GRX2 or HYR1 or GPX1 | -
r_4188: Glutathione-specific gamma-glutamylcyclotransferase (Gamma-GCG) (EC 4.3.2.-) | glutathione → L-cysteinylglycine + 5-oxo-L-proline | cytoplasm | - | GCG1 | -
r_4214: L-cysteinylglycine dipeptidase | H2O + L-cysteinylglycine ⇌ L-cysteine + L-glycine | cytoplasm | - | DUG1 | -
r_4752: S-adenosylmethioninamine:cadaverine 3-aminopropyltransferase | S-adenosylmethioninamine + cadaverine → 5'-S-methyl-5'-thioadenosine + H+ + aminopropylcadaverine | cytoplasm | - | SPE3 or SPE4 | -

Genes: URE2, GPX2, GRX1, GRX2, HYR1, GPX1, GRX5, GSH2, TRX2, AHP1, TRX1, TRR1, GCG1, DUG1, SPE3, SPE4